Path2Models BMID000000141395: Inositol phosphate metabolism
Organism: Methylobacterium extorquens (strain PA1)
7 reactions and 18 genes.
The model assigns no subsystems; reactions are grouped by the KEGG pathway of their KEGG reaction, so a group may be only a fragment of its pathway. Arrows are two-way because the pipeline did not curate directions.

1. D-glyceraldehyde-3-phosphate aldose-ketose-isomerase, EC 5.3.1.1
   glycerone phosphate ⇌ D-glyceraldehyde 3-phosphate  (intracellular)
   Genes: Mext_4666 or MetaCyc_GI32_4728_MONOMER

2. 1D-myo-inositol-3-phosphate lyase (isomerizing), EC 5.5.1.4
   beta-D-glucose 6-phosphate(2-) ⇌ 1D-myo-inositol 3-phosphate(2-)  (intracellular)
   Genes: Mext_0243 or Mext_0503 or Mext_2679 or MetaCyc_GI32_246_MONOMER or MetaCyc_GI32_507_MONOMER or MetaCyc_GI32_2727_MONOMER

3. 1D-myo-Inositol 3-phosphate phosphohydrolase, EC 3.1.3.25
   H2O + 1D-myo-inositol 3-phosphate(2-) ⇌ myo-inositol + phosphate  (intracellular)
   Genes: Mext_0601 or Mext_0895 or Mext_4559 or MetaCyc_GI32_59_MONOMER or MetaCyc_GI32_912_MONOMER or MetaCyc_GI32_996_MONOMER or MetaCyc_GI32_1566_MONOMER

4. 1D-myo-Inositol 4-phosphate phosphohydrolase, EC 3.1.3.25
   H2O + 1D-myo-inositol 4-phosphate(2-) ⇌ myo-inositol + phosphate  (intracellular)
   Genes: Mext_0601 or Mext_0895 or Mext_4559 or MetaCyc_GI32_996_MONOMER

5. 1D-myo-Inositol 1-phosphate phosphohydrolase, EC 3.1.3.25
   H2O + 1D-myo-inositol 1-phosphate(2-) ⇌ myo-inositol + phosphate  (intracellular)
   Genes: Mext_0601 or Mext_0895 or Mext_4559 or MetaCyc_GI32_59_MONOMER or MetaCyc_GI32_912_MONOMER or MetaCyc_GI32_1566_MONOMER or MetaCyc_GI32_612_MONOMER

6. 3-Oxopropanoate:NAD+ oxidoreductase (decarboxylating, CoA-acetylating), EC 1.2.1.-, 1.2.1.18, 1.2.1.27
   CoA + 3-oxopropanoate + NAD(+) ⇌ NADH(2-) + CO(2) + acetyl-CoA(4-)  (intracellular)
   Genes: Mext_1282 or MetaCyc_GI32_1313_MONOMER

7. 3-Oxopropanoate:NADP+ oxidoreductase (decarboxylating, CoA-acetylating), EC 1.2.1.-, 1.2.1.18
   CO(2) + acetyl-CoA(4-) + NADPH ⇌ CoA + 3-oxopropanoate + NADP(+)  (intracellular)
   Genes: Mext_1282

Genes: Mext_4666, MetaCyc_GI32_4728_MONOMER, Mext_1282, MetaCyc_GI32_1313_MONOMER, Mext_0601, Mext_0895, Mext_4559, MetaCyc_GI32_59_MONOMER, MetaCyc_GI32_912_MONOMER, MetaCyc_GI32_996_MONOMER, MetaCyc_GI32_1566_MONOMER, Mext_0243, Mext_0503, Mext_2679, MetaCyc_GI32_246_MONOMER, MetaCyc_GI32_507_MONOMER, MetaCyc_GI32_2727_MONOMER, MetaCyc_GI32_612_MONOMER